EMBL GEMs Collinsella massiliensis GD3: Pentose phosphate pathway
Organism: Collinsella massiliensis GD3
8 reactions and 11 genes.
The model file names no subsystems; reactions are grouped by the subsystem or pathway that their identifiers have in BiGG, VMH, KEGG or MetaCyc, so a group may be only a fragment of its pathway.

1. 2-dehydro-3-deoxy-phosphogluconate aldolase (EDA), EC 4.1.2.55
   2-Dehydro-3-deoxy-D-gluconate 6-phosphate -> Glyceraldehyde 3-phosphate + Pyruvate  (cytosol)
   Genes: WP_019239226.1

2. Transaldolase (TALA), EC 2.2.1.2
   Glyceraldehyde 3-phosphate + Sedoheptulose 7-phosphate <-> D-Erythrose 4-phosphate + D-Fructose 6-phosphate  (cytosol)
   Genes: WP_019238763.1

3. Sedoheptulose 1,7-bisphosphate D-glyceraldehyde-3-phosphate-lyase (FBA3), EC 4.1.2.13
   Sedoheptulose 1,7-bisphosphate <-> Dihydroxyacetone phosphate + D-Erythrose 4-phosphate  (cytosol)
   Genes: WP_019239886.1 or WP_019240062.1

4. Transketolase (TKT2), EC 2.2.1.1
   D-Erythrose 4-phosphate + D-Xylulose 5-phosphate <-> D-Fructose 6-phosphate + Glyceraldehyde 3-phosphate  (cytosol)
   Genes: WP_019239501.1 and WP_019239502.1

5. Transketolase (TKT1), EC 2.2.1.1
   Alpha-D-Ribose 5-phosphate + D-Xylulose 5-phosphate <-> Glyceraldehyde 3-phosphate + Sedoheptulose 7-phosphate  (cytosol)
   Genes: WP_019239501.1 and WP_019239502.1

6. Phosphofructokinase (s7p) (PFK_3), EC 2.7.1.11
   ATP + Sedoheptulose 7-phosphate -> ADP + H+ + Sedoheptulose 1,7-bisphosphate  (cytosol)
   Genes: WP_019239307.1

7. Ribose-5-phosphate isomerase (RPI), EC 5.3.1.6
   Alpha-D-Ribose 5-phosphate <-> D-Ribulose 5-phosphate  (cytosol)
   Genes: WP_019239650.1 or WP_019240051.1

8. Ribulose 5-phosphate 3-epimerase (RPE), EC 5.1.3.1
   D-Ribulose 5-phosphate <-> D-Xylulose 5-phosphate  (cytosol)
   Genes: WP_019238572.1 or WP_019239649.1